# Porphyrin metabolism - Planococcus sp. PAMC 21323
KEGG pathway pln00860
Organism: Planococcus sp. PAMC 21323 (Prokaryotes > Bacteria > Bacilli > Planococcus)
The steps and any description are KEGG's general ones. This genome's genes are matched to them by orthology.
Class: Metabolism > Metabolism of cofactors and vitamins

Heme biosynthesis, bacteria, glutamyl-tRNA => coproporphyrin III => heme (module M00926, complete in this genome):
1. L-Glutamyl-tRNA(Glu) => (S)-4-Amino-5-oxopentanoate. L-Glutamyl-tRNA(Glu) + NADPH + H+ <=> (S)-4-Amino-5-oxopentanoate + tRNA(Glu) + NADP+ (R04109, EC 1.2.1.70). Catalysed by glutamyl-tRNA reductase: Plano_1173.
2. (S)-4-Amino-5-oxopentanoate => 5-Aminolevulinate. 5-Aminolevulinate <=> (S)-4-Amino-5-oxopentanoate (R02272, EC 5.4.3.8). Catalysed by glutamate-1-semialdehyde 2,1-aminomutase: Plano_1178, Plano_0809.
3. 5-Aminolevulinate => Porphobilinogen. 2 5-Aminolevulinate <=> Porphobilinogen + 2 H2O (R00036, EC 4.2.1.24). Catalysed by porphobilinogen synthase: Plano_1177.
4. Porphobilinogen => Hydroxymethylbilane. 4 Porphobilinogen + H2O <=> Hydroxymethylbilane + 4 Ammonia (R00084, EC 2.5.1.61). Catalysed by hydroxymethylbilane synthase: Plano_1175.
5. Hydroxymethylbilane => Uroporphyrinogen III. Hydroxymethylbilane <=> Uroporphyrinogen III + H2O (R03165, EC 4.2.1.75). Catalysed by uroporphyrinogen-III synthase: Plano_1176.
6. Uroporphyrinogen III => Coproporphyrinogen III. Uroporphyrinogen III <=> Coproporphyrinogen III + 4 CO2 (R03197, EC 4.1.1.37). Catalysed by uroporphyrinogen decarboxylase: Plano_0866.
7. Coproporphyrinogen III => Coproporphyrin III. Coproporphyrinogen III + 3 Oxygen <=> Coproporphyrin III + 3 Hydrogen peroxide (R04178, EC 1.3.3.15). Catalysed by protoporphyrinogen/coproporphyrinogen III oxidase: Plano_0227.
8. Coproporphyrin III => Fe-coproporphyrin III. Fe-coproporphyrin III + 2 H+ <=> Coproporphyrin III + Fe2+ (R11329, EC 4.99.1.9). Catalysed by protoporphyrin/coproporphyrin ferrochelatase: Plano_0867.
9. Fe-coproporphyrin III => Heme. Fe-coproporphyrin III + 2 Hydrogen peroxide <=> Heme + 2 CO2 + 4 H2O (R11522, EC 1.3.98.5). Catalysed by hydrogen peroxide-dependent heme synthase: Plano_2453.

Heme biosynthesis, plants and bacteria, glutamate => heme (module M00121, partly present):
1. L-Glutamate => L-Glutamyl-tRNA(Glu). Reaction R05578. No gene is listed for this step.
2. L-Glutamyl-tRNA(Glu) => (S)-4-Amino-5-oxopentanoate. Reaction R04109 (Plano_1173), as in step 1 of module M00926.
3. (S)-4-Amino-5-oxopentanoate => 5-Aminolevulinate. Reaction R02272 (Plano_1178, Plano_0809), as in step 2 of module M00926.
4. 5-Aminolevulinate => Porphobilinogen. Reaction R00036 (Plano_1177), as in step 3 of module M00926.
5. Porphobilinogen => Hydroxymethylbilane. Reaction R00084 (Plano_1175), as in step 4 of module M00926.
6. Hydroxymethylbilane => Uroporphyrinogen III. Reaction R03165 (Plano_1176), as in step 5 of module M00926.
7. Uroporphyrinogen III => Coproporphyrinogen III. Reaction R03197 (Plano_0866), as in step 6 of module M00926.
8. Coproporphyrinogen III => Protoporphyrinogen IX. Coproporphyrinogen III + 2 S-Adenosyl-L-methionine <=> Protoporphyrinogen IX + 2 CO2 + 2 L-Methionine + 2 5'-Deoxyadenosine (R06895, EC 1.3.98.3). Catalysed by oxygen-independent coproporphyrinogen III oxidase: Plano_1264.
9. Protoporphyrinogen IX => Protoporphyrin. Protoporphyrinogen IX + 3 Oxygen <=> Protoporphyrin + 3 Hydrogen peroxide (R03222, EC 1.3.3.4). Catalysed by protoporphyrinogen/coproporphyrinogen III oxidase: Plano_0227.
10. Protoporphyrin => Heme. Protoporphyrin + Fe2+ <=> Heme + 2 H+ (R00310, EC 4.98.1.1). Catalysed by protoporphyrin/coproporphyrin ferrochelatase: Plano_0867.

Cobalamin biosynthesis, cobyrinate a,c-diamide => cobalamin (module M00122, partly present):
1. Cob(II)yrinate a,c diamide => Adenosyl cobyrinate a,c diamide. 2 ATP + 2 Cob(II)yrinate a,c diamide + [Reduced NADPH---hemoprotein reductase] <=> 2 Triphosphate + 2 Adenosyl cobyrinate a,c diamide + [Oxidized NADPH---hemoprotein reductase] (R12184, EC 2.5.1.17). Catalysed by cob(I)alamin adenosyltransferase: Plano_2431, Plano_0812, Plano_1528.
2. Adenosyl cobyrinate a,c diamide => Adenosyl cobyrinate hexaamide. Adenosyl cobyrinate a,c diamide + 4 L-Glutamine + 4 ATP + 4 H2O <=> Adenosyl cobyrinate hexaamide + 4 L-Glutamate + 4 Orthophosphate + 4 ADP (R05225, EC 6.3.5.10). Catalysed by adenosylcobyric acid synthase: Plano_2435.
3. Adenosyl cobyrinate hexaamide => Adenosyl cobinamide. ATP + Adenosyl cobyrinate hexaamide + (R)-1-Aminopropan-2-ol <=> ADP + Orthophosphate + Adenosyl cobinamide (R07302, EC 6.3.1.10). Catalysed by adenosylcobinamide-phosphate synthase: Plano_2438.
4. Adenosyl cobinamide => Adenosyl cobinamide phosphate. Adenosyl cobinamide + ATP <=> Adenosyl cobinamide phosphate + ADP (R05221, EC 2.7.1.156). Catalysed by adenosylcobinamide kinase / adenosylcobinamide-phosphate guanylyltransferase: Plano_2436, Plano_2432. Alternatively: Adenosyl cobinamide + GTP <=> Adenosyl cobinamide phosphate + GDP (R06558, EC 2.7.1.156). Catalysed by adenosylcobinamide kinase / adenosylcobinamide-phosphate guanylyltransferase: Plano_2436, Plano_2432.
Alternative to steps 3-4: Adenosyl cobyrinate hexaamide => Adenosyl cobinamide phosphate. Adenosyl cobyrinate hexaamide + D-1-Aminopropan-2-ol O-phosphate + ATP <=> Adenosyl cobinamide phosphate + ADP + Orthophosphate (R06529, EC 6.3.1.10). Catalysed by adenosylcobinamide-phosphate synthase: Plano_2438.
5. Adenosyl cobinamide phosphate => Adenosine-GDP-cobinamide. Adenosyl cobinamide phosphate + GTP <=> Adenosine-GDP-cobinamide + Diphosphate (R05222, EC 2.7.7.62). Catalysed by adenosylcobinamide kinase / adenosylcobinamide-phosphate guanylyltransferase: Plano_2436, Plano_2432.
6. New starting compound: Dimethylbenzimidazole => N1-(5-Phospho-alpha-D-ribosyl)-5,6-dimethylbenzimidazole. Reaction R04148. No gene is listed for this step.
7. N1-(5-Phospho-alpha-D-ribosyl)-5,6-dimethylbenzimidazole => alpha-Ribazole. N1-(5-Phospho-alpha-D-ribosyl)-5,6-dimethylbenzimidazole + H2O <=> alpha-Ribazole + Orthophosphate (R04594, EC 3.1.3.73). Catalysed by alpha-ribazole phosphatase: Plano_2433.
8. Adenosine-GDP-cobinamide + alpha-Ribazole => Cobamide coenzyme. Cobamide coenzyme + GMP <=> Adenosine-GDP-cobinamide + alpha-Ribazole (R05223, EC 2.7.8.26). Catalysed by adenosylcobinamide-GDP ribazoletransferase: Plano_2434.

Further reactions:
Cob(I)yrinate a,c diamide => Adenosyl cobyrinate a,c diamide. Cob(I)yrinate a,c diamide + ATP <=> Adenosyl cobyrinate a,c diamide + Triphosphate (R05220, EC 2.5.1.17). Catalysed by cob(I)alamin adenosyltransferase: Plano_2431, Plano_0812, Plano_1528.
Uroporphyrinogen I => Coproporphyrinogen I. Uroporphyrinogen I <=> Coproporphyrinogen I + 4 CO2 (R04972, EC 4.1.1.37). Catalysed by uroporphyrinogen decarboxylase: Plano_0866.
Heme => Heme O. Heme + H2O + trans,trans-Farnesyl diphosphate <=> Heme O + Diphosphate (R07411, EC 2.5.1.141). Catalysed by heme o synthase: Plano_2005.
Heme O => Heme A. Heme O + H2O + 2 Acceptor <=> Heme A + 2 Reduced acceptor (R07412, EC 1.17.99.9). Catalysed by heme a synthase: Plano_2006.
Cob(I)alamin => Cobamide coenzyme. ATP + Cob(I)alamin <=> Triphosphate + Cobamide coenzyme (R01492, EC 2.5.1.17). Catalysed by cob(I)alamin adenosyltransferase: Plano_2431, Plano_0812, Plano_1528.
L-Threonine O-3-phosphate => D-1-Aminopropan-2-ol O-phosphate. L-Threonine O-3-phosphate <=> D-1-Aminopropan-2-ol O-phosphate + CO2 (R06530, EC 4.1.1.81). Catalysed by threonine-phosphate decarboxylase: Plano_2437.
Cobinamide => Adenosyl cobinamide. ATP + Cobinamide <=> Triphosphate + Adenosyl cobinamide (R07268, EC 2.5.1.17). Catalysed by cob(I)alamin adenosyltransferase: Plano_2431, Plano_0812, Plano_1528.

Modules complete in this genome:
Heme biosynthesis, bacteria, glutamyl-tRNA => coproporphyrin III => heme (M00926)
